# Biosynthesis of nucleotide sugars - Corynebacterium pseudotuberculosis 258
KEGG pathway coe01250
Organism: Corynebacterium pseudotuberculosis 258 (Prokaryotes > Bacteria > Actinomycetota > Corynebacterium)
Genes are placed on KEGG's reference pathway by orthology. The organism may not use every step.
Class: Pathway map

[UDP-MurNAc biosynthesis, Fru-6P => UDP-MurNAc (module M00995, complete in this genome)]
Step 1: D-Fructose 6-phosphate => D-Glucosamine 6-phosphate. L-Glutamine + D-Fructose 6-phosphate <=> L-Glutamate + D-Glucosamine 6-phosphate (R00768, EC 2.6.1.16). Catalysed by glutamine---fructose-6-phosphate transaminase (isomerizing): glmS (CP258_07725).
Step 2: D-Glucosamine 6-phosphate => alpha-D-Glucosamine 1-phosphate. alpha-D-Glucosamine 1-phosphate <=> D-Glucosamine 6-phosphate (R02060, EC 5.4.2.10). Catalysed by phosphoglucosamine mutase: CP258_02200.
Step 3: alpha-D-Glucosamine 1-phosphate => N-Acetyl-alpha-D-glucosamine 1-phosphate. Acetyl-CoA + alpha-D-Glucosamine 1-phosphate <=> CoA + N-Acetyl-alpha-D-glucosamine 1-phosphate (R05332, EC 2.3.1.157). Catalysed by bifunctional UDP-N-acetylglucosamine pyrophosphorylase / glucosamine-1-phosphate N-acetyltransferase: glmU (CP258_03690).
Step 4: N-Acetyl-alpha-D-glucosamine 1-phosphate => UDP-N-acetyl-alpha-D-glucosamine. UTP + N-Acetyl-alpha-D-glucosamine 1-phosphate <=> Diphosphate + UDP-N-acetyl-alpha-D-glucosamine (R00416, EC 2.7.7.23). Catalysed by bifunctional UDP-N-acetylglucosamine pyrophosphorylase / glucosamine-1-phosphate N-acetyltransferase: glmU.
Step 5: UDP-N-acetyl-alpha-D-glucosamine => UDP-N-acetyl-3-(1-carboxyvinyl)-D-glucosamine. Phosphoenolpyruvate + UDP-N-acetyl-alpha-D-glucosamine <=> UDP-N-acetyl-3-(1-carboxyvinyl)-D-glucosamine + Orthophosphate (R00660, EC 2.5.1.7). Catalysed by UDP-N-acetylglucosamine 1-carboxyvinyltransferase: murA (CP258_08775).
Step 6: UDP-N-acetyl-3-(1-carboxyvinyl)-D-glucosamine => UDP-N-acetylmuramate. UDP-N-acetylmuramate + NAD+ <=> UDP-N-acetyl-3-(1-carboxyvinyl)-D-glucosamine + NADH + H+ (R03191, EC 1.3.1.98). Catalysed by UDP-N-acetylmuramate dehydrogenase: CP258_01370. Alternatively: UDP-N-acetylmuramate + NADP+ <=> UDP-N-acetyl-3-(1-carboxyvinyl)-D-glucosamine + NADPH + H+ (R03192, EC 1.3.1.98). Catalysed by UDP-N-acetylmuramate dehydrogenase: CP258_01370.

[UDP-Glc biosynthesis, Glc => UDP-Glc (module M00549, complete in this genome)]
Step 1: alpha-D-Glucose => alpha-D-Glucose 6-phosphate. ATP + alpha-D-Glucose <=> ADP + alpha-D-Glucose 6-phosphate (R01786, EC 2.7.1.2). Catalysed by glucokinase: CP258_07320, CP258_10635. Alternatively: Polyphosphate + alpha-D-Glucose <=> Polyphosphate + alpha-D-Glucose 6-phosphate (R02189, EC 2.7.1.63). Catalysed by polyphosphate glucokinase: CP258_06275.
Step 2: alpha-D-Glucose 6-phosphate => D-Glucose 1-phosphate. D-Glucose 1-phosphate <=> alpha-D-Glucose 6-phosphate (R00959, EC 5.4.2.2). Catalysed by phosphoglucomutase: CP258_08730.
Step 3: D-Glucose 1-phosphate => UDP-glucose. UTP + D-Glucose 1-phosphate <=> Diphosphate + UDP-glucose (R00289, EC 2.7.7.9). Catalysed by UTP--glucose-1-phosphate uridylyltransferase: CP258_03495.

[dTDP-L-Rha biosynthesis, Glc-1P => dTDP-L-Rha (module M00793, complete in this genome)]
Step 1: D-Glucose 1-phosphate => dTDP-glucose. dTTP + D-Glucose 1-phosphate <=> Diphosphate + dTDP-glucose (R02328, EC 2.7.7.24). Catalysed by glucose-1-phosphate thymidylyltransferase: rfbA (CP258_01260).
Step 2: dTDP-glucose => dTDP-4-oxo-6-deoxy-D-glucose. dTDP-glucose <=> dTDP-4-oxo-6-deoxy-D-glucose + H2O (R06513, EC 4.2.1.46). Catalysed by dTDP-glucose 4,6-dehydratase: rfbB (CP258_01270).
Step 3: dTDP-4-oxo-6-deoxy-D-glucose <=> dTDP-4-dehydro-beta-L-rhamnose (R06514, EC 5.1.3.13). Catalysed by dTDP-4-dehydrorhamnose 3,5-epimerase/reductase: rfbD (CP258_01265).
Step 4: dTDP-4-dehydro-beta-L-rhamnose => dTDP-L-rhamnose. dTDP-L-rhamnose + NADP+ <=> dTDP-4-dehydro-beta-L-rhamnose + NADPH + H+ (R02777, EC 1.1.1.133). Catalysed by dTDP-4-dehydrorhamnose 3,5-epimerase/reductase: rfbD.

[GDP-Man biosynthesis, Fru-6P => GDP-Man (module M01000, complete in this genome)]
Step 1: D-Fructose 6-phosphate <=> D-Mannose 6-phosphate. D-Mannose 6-phosphate <=> D-Fructose 6-phosphate (R00772, EC 5.3.1.8). Catalysed by mannose-6-phosphate isomerase: manA (CP258_02715).
Step 2: D-Mannose 6-phosphate <=> D-Mannose 1-phosphate (R01818, EC 5.4.2.8). Catalysed by phosphomannomutase: CP258_00940, CP258_02535, CP258_02705.
Step 3: D-Mannose 1-phosphate => GDP-mannose. GTP + D-Mannose 1-phosphate <=> Diphosphate + GDP-mannose (R00885, EC 2.7.7.13). Catalysed by mannose-1-phosphate guanylyltransferase: CP258_02680.

[UDP-Gal biosynthesis, Gal => UDP-Gal (module M00554, complete in this genome)]
Step 1: alpha-D-Galactose => alpha-D-Galactose 1-phosphate. ATP + alpha-D-Galactose <=> ADP + alpha-D-Galactose 1-phosphate (R01092, EC 2.7.1.6). Catalysed by galactokinase: galK (CP258_04225), CP258_07600.
Step 2: alpha-D-Galactose 1-phosphate => UDP-alpha-D-galactose. UDP-glucose + alpha-D-Galactose 1-phosphate <=> D-Glucose 1-phosphate + UDP-alpha-D-galactose (R00955, EC 2.7.7.12). Catalysed by UDPglucose--hexose-1-phosphate uridylyltransferase: galT (CP258_04220).

[UDP-Galf biosynthesis, UDP-Glc => UDP-Galf (module M01004, complete in this genome)]
Step 1: UDP-glucose <=> UDP-alpha-D-galactose (R00291, EC 5.1.3.2). Catalysed by UDP-glucose 4-epimerase: galE (CP258_06325).
Step 2: UDP-alpha-D-galactose <=> UDP-alpha-D-galactofuranose (R00505, EC 5.4.99.9). Catalysed by UDP-galactopyranose mutase: glf (CP258_10170).

[Further reactions]
* UDP-glucose => UDP-glucuronate. UDP-glucose + H2O + 2 NAD+ <=> UDP-glucuronate + 2 NADH + 2 H+ (R00286, EC 1.1.1.22). Catalysed by UDPglucose 6-dehydrogenase: CP258_09980.
* D-Glucose 1-phosphate => ADP-glucose. ATP + D-Glucose 1-phosphate <=> Diphosphate + ADP-glucose (R00948, EC 2.7.7.27). Catalysed by glucose-1-phosphate adenylyltransferase: glgC (CP258_04120).
* alpha-D-Glucose 6-phosphate <=> D-Fructose 6-phosphate (R13199, EC 5.3.1.9). Catalysed by glucose-6-phosphate isomerase: CP258_03355.
* UDP-L-arabinose <=> UDP-L-arabinofuranose (R09009, EC 5.4.99.9). Catalysed by UDP-galactopyranose mutase: glf.

[Modules complete in this genome]
* UDP-Glc biosynthesis, Glc => UDP-Glc (M00549)
* UDP-Gal biosynthesis, Gal => UDP-Gal (M00554)
* dTDP-L-Rha biosynthesis, Glc-1P => dTDP-L-Rha (M00793)
* UDP-GlcNAc biosynthesis, prokaryotes, Fru-6P => UDP-GlcNAc (M00909)
* UDP-MurNAc biosynthesis, Fru-6P => UDP-MurNAc (M00995)
* UDP-Galf biosynthesis, UDP-Glc => UDP-Galf (M01004)
* GDP-Man biosynthesis, Fru-6P => GDP-Man (M01000)
